KBase model GCF_000954135.1: Starch and sucrose metabolism
Organism: Ralstonia mannitolilytica
6 reactions and 4 genes.
The model file names no subsystems; reactions are grouped by the subsystem or pathway that their identifiers have in BiGG, VMH, KEGG or MetaCyc, so a group may be only a fragment of its pathway.

1. maltose glucohydrolase (rxn00022_c0), EC 3.2.1.20
   H2O + Maltose => 2 D-Glucose  (cytosol)
   Genes: TK49_RS09645

2. Amylomaltase (maltotetraose) (rxn08127_c0), EC 2.4.1.25, 2.4.1.8, 3.2.1.20
   Maltose + Maltotetraose <=> D-Glucose + Maltopentaose  (cytosol)
   Genes: malQ

3. Amylomaltase (maltopentaose) (rxn08128_c0), EC 2.4.1.25, 2.4.1.8, 3.2.1.20
   Maltose + Maltopentaose <=> D-Glucose + Maltohexaose  (cytosol)
   Genes: malQ

4. Amylomaltase (maltotriose) (rxn08126_c0), EC 2.4.1.25, 2.4.1.8, 3.2.1.20
   Maltose + Amylotriose <=> D-Glucose + Maltotetraose  (cytosol)
   Genes: malQ

5. Maltose alpha-D-glucosylmutase (rxn01134_c0), EC 5.4.99.16
   Maltose <=> TRHL  (cytosol)
   Genes: treS

6. Trehalose-6-phosphate phosphohydrolase (rxn02004_c0), EC 3.1.3.12
   H2O + Trehalose 6-phosphate => Phosphate + TRHL  (cytosol)
   Genes: otsB

Genes: TK49_RS09645, malQ, treS, otsB